One subsystem of KBase model GCF_000016825.1, a genome-scale metabolic model of Limosilactobacillus reuteri subsp. reuteri JCM 1112 = DSM 20016: 12 reactions and 9 genes.
The model file names no subsystems; reactions are grouped by the subsystem or pathway that their identifiers have in BiGG, VMH, KEGG or MetaCyc, so a group may be only a fragment of its pathway.

reaction | equation | compartment | EC | gene rule | PMID
ATP:L-glutamate 5-phosphotransferase | ATP + L-Glutamate ⇌ ADP + L-Glutamyl 5-phosphate | cytosol | 2.7.2.11 | LREU_RS01810 | -
L-glutamate-5-semialdehyde:NADP+ 5-oxidoreductase (phosphorylating) | NADPH + H+ + L-Glutamyl 5-phosphate → NADP + Phosphate + L-Glutamate5-semialdehyde | cytosol | 1.2.1.41 | LREU_RS01805 | -
L-glutamate 5-semialdehyde dehydratase (spontaneous) | L-Glutamate5-semialdehyde → H2O + H+ + 1-Pyrroline-5-carboxylate | cytosol | - | - | -
L-Proline:NADP+ 5-oxidoreductase | NADP + L-Proline ⇌ NADPH + 2 H+ + 1-Pyrroline-5-carboxylate | cytosol | 1.5.1.2 | LREU_RS01800 and LREU_RS00175 | -
L-Proline:NAD+ 5-oxidoreductase | NAD + L-Proline ⇌ NADH + 2 H+ + 1-Pyrroline-5-carboxylate | cytosol | 1.5.1.2 | LREU_RS01800 and LREU_RS00175 | -
L-Ornithine:2-oxo-acid aminotransferase | L-Glutamate + L-Glutamate5-semialdehyde → 2-Oxoglutarate + Ornithine | cytosol | 2.6.1.13 | - | -
N2-Acetyl-L-ornithine amidohydrolase | H2O + N-Acetylornithine ⇌ Acetate + Ornithine | cytosol | 3.5.1.14, 3.5.1.16 | LREU_RS01970 and LREU_RS00975 | -
Carbamoyl-phosphate:L-ornithine carbamoyltransferase | Ornithine + Carbamoylphosphate → Phosphate + H+ + Citrulline | cytosol | 2.1.3.3 | LREU_RS02215 | -
L-ornithine carboxy-lyase (putrescine-forming) | Ornithine + H+ → CO2 + Putrescine | cytosol | 4.1.1.17 | - | -
L-Arginine iminohydrolase | H2O + L-Arginine → NH3 + Citrulline | cytosol | 3.5.3.6 | LREU_RS02335 | -
4-Guanidinobutanamide amidohydrolase | H2O + 4-Guanidinobutanamide → NH3 + 4-Guanidinobutanoate | cytosol | 3.5.1.4 | LREU_RS01815 | -
2,3-diketo-5-methylthio-1-phosphopentane degradation reaction | H2O + O2 + 2,3-diketo5-methylthio-1-phosphopentane → Phosphate + Formate + 2 H+ + 4-methylthio 2-oxobutyrate | cytosol | - | - | -

Subsystem: Arginine and proline metabolism